One subsystem of EMBL GEMs Eikenella corrodens ATCC 23834, a genome-scale metabolic model of Eikenella corrodens ATCC 23834: 111 reactions and 36 genes.
The model file names no subsystems; reactions are grouped by the subsystem or pathway that their identifiers have in BiGG, VMH, KEGG or MetaCyc, so a group may be only a fragment of its pathway.

1. 3-oxoacyl-[acyl-carrier-protein] reductase (n-C4:0), EC 1.1.1.100
   Acetoacetyl-ACP + H+ + Nicotinamide adenine dinucleotide phosphate - reduced <=> (3R)-3-Hydroxyacyl-[acyl-carrier protein] + Nicotinamide adenine dinucleotide phosphate  (cytosol)
   Genes: fabG [WP_003821965_1]

2. 3-hydroxyacyl-[acyl-carrier-protein] dehydratase (n-C4:0), EC 4.2.1.58
   (3R)-3-Hydroxyacyl-[acyl-carrier protein] => But-2-enoyl-[acyl-carrier protein] + H2O  (cytosol)
   Genes: fabZ [WP_003823905_1] or fabA [WP_035580833_1]

3. Enoyl-[acyl-carrier-protein] reductase (NADH) (n-C4:0), EC 2.3.1.-
   But-2-enoyl-[acyl-carrier protein] + H+ + Nicotinamide adenine dinucleotide - reduced => Butyryl-ACP (n-C4:0ACP) + Nicotinamide adenine dinucleotide  (cytosol)
   Genes: fabI [WP_003822686_1]

4. 3-oxoacyl-[acyl-carrier-protein] synthase (n-C6:0), EC 2.3.1.86
   Butyryl-ACP (n-C4:0ACP) + H+ + Malonyl-[acyl-carrier protein] => 3-Oxohexanoyl-[acyl-carrier protein] + Acyl carrier protein + CO2  (cytosol)
   Genes: CKV94_RS00365 [WP_003822966_1] or fabB [WP_003824435_1] or CKV94_RS05380 [WP_003824608_1] or CKV94_RS04305 [WP_003824785_1] or fabF [WP_003824919_1] or CKV94_RS01805 [WP_035579960_1]

5. 3-oxoacyl-[acyl-carrier-protein] reductase (n-C6:0), EC 2.3.1.86
   3-Oxohexanoyl-[acyl-carrier protein] + H+ + Nicotinamide adenine dinucleotide phosphate - reduced <=> (R)-3-Hydroxyhexanoyl-[acyl-carrier protein] + Nicotinamide adenine dinucleotide phosphate  (cytosol)
   Genes: fabG [WP_003821965_1]

6. 3-hydroxyacyl-[acyl-carrier-protein] dehydratase (n-C6:0), EC 4.2.1.59
   (R)-3-Hydroxyhexanoyl-[acyl-carrier protein] => H2O + Trans-Hex-2-enoyl-[acyl-carrier protein]  (cytosol)
   Genes: fabZ [WP_003823905_1] or fabA [WP_035580833_1]

7. Enoyl-[acyl-carrier-protein] reductase (NADH) (n-C6:0), EC 2.3.1.-
   H+ + Nicotinamide adenine dinucleotide - reduced + Trans-Hex-2-enoyl-[acyl-carrier protein] => Hexanoyl-ACP (n-C6:0ACP) + Nicotinamide adenine dinucleotide  (cytosol)
   Genes: fabI [WP_003822686_1]

8. 3-oxoacyl-[acyl-carrier-protein] synthase (n-C8:0), EC 2.3.1.86
   H+ + Hexanoyl-ACP (n-C6:0ACP) + Malonyl-[acyl-carrier protein] => 3-Oxooctanoyl-[acyl-carrier protein] + Acyl carrier protein + CO2  (cytosol)
   Genes: CKV94_RS00365 [WP_003822966_1] or fabB [WP_003824435_1] or CKV94_RS05380 [WP_003824608_1] or CKV94_RS04305 [WP_003824785_1] or fabF [WP_003824919_1] or CKV94_RS01805 [WP_035579960_1]

9. 3-oxoacyl-[acyl-carrier-protein] reductase (n-C8:0), EC 2.3.1.86
   3-Oxooctanoyl-[acyl-carrier protein] + H+ + Nicotinamide adenine dinucleotide phosphate - reduced <=> (R)-3-Hydroxyoctanoyl-[acyl-carrier protein] + Nicotinamide adenine dinucleotide phosphate  (cytosol)
   Genes: fabG [WP_003821965_1]

10. 3-hydroxyacyl-[acyl-carrier-protein] dehydratase (n-C8:0), EC 4.2.1.59
   (R)-3-Hydroxyoctanoyl-[acyl-carrier protein] => H2O + Trans-Oct-2-enoyl-[acyl-carrier protein]  (cytosol)
   Genes: fabZ [WP_003823905_1] or fabA [WP_035580833_1]

11. Enoyl-[acyl-carrier-protein] reductase (NADH) (n-C8:0), EC 2.3.1.-
   H+ + Nicotinamide adenine dinucleotide - reduced + Trans-Oct-2-enoyl-[acyl-carrier protein] => Nicotinamide adenine dinucleotide + Octanoyl-ACP (n-C8:0ACP)  (cytosol)
   Genes: fabI [WP_003822686_1]

12. 3-oxoacyl-[acyl-carrier-protein] synthase (n-C10:0), EC 2.3.1.86
   H+ + Malonyl-[acyl-carrier protein] + Octanoyl-ACP (n-C8:0ACP) => 3-Oxodecanoyl-[acyl-carrier protein] + Acyl carrier protein + CO2  (cytosol)
   Genes: CKV94_RS00365 [WP_003822966_1] or fabB [WP_003824435_1] or CKV94_RS05380 [WP_003824608_1] or CKV94_RS04305 [WP_003824785_1] or fabF [WP_003824919_1] or CKV94_RS01805 [WP_035579960_1]

13. 3-oxoacyl-[acyl-carrier-protein] reductase (n-C10:0), EC 2.3.1.86
   3-Oxodecanoyl-[acyl-carrier protein] + H+ + Nicotinamide adenine dinucleotide phosphate - reduced <=> (R)-3-Hydroxydecanoyl-[acyl-carrier protein] + Nicotinamide adenine dinucleotide phosphate  (cytosol)
   Genes: fabG [WP_003821965_1]

14. 3-hydroxyacyl-[acyl-carrier-protein] dehydratase (n-C10:0), EC 4.2.1.59
   (R)-3-Hydroxydecanoyl-[acyl-carrier protein] => H2O + Trans-Dec-2-enoyl-[acyl-carrier protein]  (cytosol)
   Genes: fabZ [WP_003823905_1] or fabA [WP_035580833_1]

15. Enoyl-[acyl-carrier-protein] reductase (NADH) (n-C10:0), EC 2.3.1.-
   H+ + Nicotinamide adenine dinucleotide - reduced + Trans-Dec-2-enoyl-[acyl-carrier protein] => Decanoyl-ACP (n-C10:0ACP) + Nicotinamide adenine dinucleotide  (cytosol)
   Genes: fabI [WP_003822686_1]

16. 3-oxoacyl-[acyl-carrier-protein] synthase (n-C12:0), EC 2.3.1.86
   Decanoyl-ACP (n-C10:0ACP) + H+ + Malonyl-[acyl-carrier protein] => 3-Oxododecanoyl-[acyl-carrier protein] + Acyl carrier protein + CO2  (cytosol)
   Genes: CKV94_RS00365 [WP_003822966_1] or fabB [WP_003824435_1] or CKV94_RS05380 [WP_003824608_1] or CKV94_RS04305 [WP_003824785_1] or fabF [WP_003824919_1] or CKV94_RS01805 [WP_035579960_1]

17. 3-oxoacyl-[acyl-carrier-protein] reductase (n-C12:0), EC 2.3.1.86
   3-Oxododecanoyl-[acyl-carrier protein] + H+ + Nicotinamide adenine dinucleotide phosphate - reduced <=> (R)-3-Hydroxydodecanoyl-[acyl-carrier protein] + Nicotinamide adenine dinucleotide phosphate  (cytosol)
   Genes: fabG [WP_003821965_1]

18. 3-hydroxyacyl-[acyl-carrier-protein] dehydratase (n-C12:0), EC 4.2.1.59
   (R)-3-Hydroxydodecanoyl-[acyl-carrier protein] => H2O + Trans-Dodec-2-enoyl-[acyl-carrier protein]  (cytosol)
   Genes: fabZ [WP_003823905_1] or fabA [WP_035580833_1]

19. Enoyl-[acyl-carrier-protein] reductase (NADH) (n-C12:0), EC 2.3.1.-
   H+ + Nicotinamide adenine dinucleotide - reduced + Trans-Dodec-2-enoyl-[acyl-carrier protein] => Dodecanoyl-ACP (n-C12:0ACP) + Nicotinamide adenine dinucleotide  (cytosol)
   Genes: fabI [WP_003822686_1]

20. 3-oxoacyl-[acyl-carrier-protein] synthase (n-C14:0), EC 2.3.1.86
   Dodecanoyl-ACP (n-C12:0ACP) + H+ + Malonyl-[acyl-carrier protein] => 3-Oxotetradecanoyl-[acyl-carrier protein] + Acyl carrier protein + CO2  (cytosol)
   Genes: CKV94_RS00365 [WP_003822966_1] or fabB [WP_003824435_1] or CKV94_RS05380 [WP_003824608_1] or CKV94_RS04305 [WP_003824785_1] or fabF [WP_003824919_1] or CKV94_RS01805 [WP_035579960_1]

21. 3-oxoacyl-[acyl-carrier-protein] reductase (n-C14:0), EC 2.3.1.86
   3-Oxotetradecanoyl-[acyl-carrier protein] + H+ + Nicotinamide adenine dinucleotide phosphate - reduced <=> (R)-3-Hydroxytetradecanoyl-[acyl-carrier protein] + Nicotinamide adenine dinucleotide phosphate  (cytosol)
   Genes: fabG [WP_003821965_1]

22. 3-hydroxyacyl-[acyl-carrier-protein] dehydratase (n-C14:0), EC 4.2.1.59
   (R)-3-Hydroxytetradecanoyl-[acyl-carrier protein] => H2O + Trans-Tetradec-2-enoyl-[acyl-carrier protein]  (cytosol)
   Genes: fabZ [WP_003823905_1] or fabA [WP_035580833_1]

23. Enoyl-[acyl-carrier-protein] reductase (NADH) (n-C14:0), EC 2.3.1.-
   H+ + Nicotinamide adenine dinucleotide - reduced + Trans-Tetradec-2-enoyl-[acyl-carrier protein] => Myristoyl-ACP (n-C14:0ACP) + Nicotinamide adenine dinucleotide  (cytosol)
   Genes: fabI [WP_003822686_1]

24. 3-oxoacyl-[acyl-carrier-protein] synthase (n-C16:0), EC 2.3.1.86
   H+ + Malonyl-[acyl-carrier protein] + Myristoyl-ACP (n-C14:0ACP) => 3-Oxohexadecanoyl-[acyl-carrier protein] + Acyl carrier protein + CO2  (cytosol)
   Genes: CKV94_RS00365 [WP_003822966_1] or fabB [WP_003824435_1] or CKV94_RS05380 [WP_003824608_1] or CKV94_RS04305 [WP_003824785_1] or fabF [WP_003824919_1] or CKV94_RS01805 [WP_035579960_1]

25. 3-oxoacyl-[acyl-carrier-protein] reductase (n-C16:0), EC 2.3.1.86
   3-Oxohexadecanoyl-[acyl-carrier protein] + H+ + Nicotinamide adenine dinucleotide phosphate - reduced <=> R-3-hydroxypalmitoyl-[acyl-carrier protein] + Nicotinamide adenine dinucleotide phosphate  (cytosol)
   Genes: fabG [WP_003821965_1]

26. 3-hydroxyacyl-[acyl-carrier-protein] dehydratase (n-C16:0), EC 4.2.1.59
   R-3-hydroxypalmitoyl-[acyl-carrier protein] => H2O + Trans-Hexadec-2-enoyl-[acyl-carrier protein]  (cytosol)
   Genes: fabZ [WP_003823905_1] or fabA [WP_035580833_1]

27. Enoyl-[acyl-carrier-protein] reductase (NADH) (n-C16:0), EC 1.3.1.9
   H+ + Nicotinamide adenine dinucleotide - reduced + Trans-Hexadec-2-enoyl-[acyl-carrier protein] => Nicotinamide adenine dinucleotide + Palmitoyl-ACP (n-C16:0ACP)  (cytosol)
   Genes: fabI [WP_003822686_1]

28. 3-oxoacyl-[acyl-carrier-protein] synthase (n-C18:0), EC 2.3.1.41
   H+ + Malonyl-[acyl-carrier protein] + Palmitoyl-ACP (n-C16:0ACP) => 3-Oxooctadecanoyl-[acyl-carrier protein] + Acyl carrier protein + CO2  (cytosol)
   Genes: CKV94_RS00365 [WP_003822966_1] or fabB [WP_003824435_1] or CKV94_RS05380 [WP_003824608_1] or CKV94_RS04305 [WP_003824785_1] or fabF [WP_003824919_1] or CKV94_RS01805 [WP_035579960_1]

29. 3-oxoacyl-[acyl-carrier-protein] reductase (n-C18:0), EC 1.1.1.100
   3-Oxooctadecanoyl-[acyl-carrier protein] + H+ + Nicotinamide adenine dinucleotide phosphate - reduced <=> (R)-3-Hydroxyoctadecanoyl-[acyl-carrier protein] + Nicotinamide adenine dinucleotide phosphate  (cytosol)
   Genes: fabG [WP_003821965_1]

30. 3-hydroxyacyl-[acyl-carrier-protein] dehydratase (n-C18:0), EC 4.2.1.61
   (R)-3-Hydroxyoctadecanoyl-[acyl-carrier protein] => H2O + Trans-octadec-2-enoyl-[acyl-carrier protein]  (cytosol)
   Genes: fabZ [WP_003823905_1] or fabA [WP_035580833_1]

31. Enoyl-[acyl-carrier-protein] reductase (NADH) (n-C18:0), EC 1.3.1.9
   H+ + Nicotinamide adenine dinucleotide - reduced + Trans-octadec-2-enoyl-[acyl-carrier protein] => Nicotinamide adenine dinucleotide + Octadecanoyl-ACP (n-C18:0ACP)  (cytosol)
   Genes: fabI [WP_003822686_1]

32. Enoyl-[acyl-carrier-protein] reductase (NADPH) (n-C18:0), EC 1.3.1.10
   H+ + Nicotinamide adenine dinucleotide phosphate - reduced + Trans-octadec-2-enoyl-[acyl-carrier protein] => Nicotinamide adenine dinucleotide phosphate + Octadecanoyl-ACP (n-C18:0ACP)  (cytosol)
   Genes: fabI [WP_003822686_1]

33. Acyl-[acyl-carrier-protein] synthetase (n-C14:0), EC 6.2.1.20
   Acyl carrier protein + ATP + Tetradecanoate (n-C14:0) => AMP + Myristoyl-ACP (n-C14:0ACP) + Diphosphate  (cytosol)
   Genes: CKV94_RS00010 [WP_003822855_1]

34. Acyl-[acyl-carrier-protein] synthetase  (n-C14:1), EC 6.2.1.20
   Acyl carrier protein + ATP + Tetradecenoate (n-C14:1) => AMP + Diphosphate + Cis-tetradec-7-enoyl-[acyl-carrier protein] (n-C14:1)  (cytosol)
   Genes: CKV94_RS00010 [WP_003822855_1]

35. 3-oxoacyl-[acyl-carrier-protein] synthase (n-C16:1), EC 2.3.1.41
   H+ + Malonyl-[acyl-carrier protein] + Cis-tetradec-7-enoyl-[acyl-carrier protein] (n-C14:1) => 3-oxo-cis-palm-9-eoyl-[acyl-carrier protein] + Acyl carrier protein + CO2  (cytosol)
   Genes: CKV94_RS00365 [WP_003822966_1] or fabB [WP_003824435_1] or CKV94_RS05380 [WP_003824608_1] or CKV94_RS04305 [WP_003824785_1] or CKV94_RS01805 [WP_035579960_1]

36. 3-oxoacyl-[acyl-carrier-protein] reductase (n-C16:1), EC 1.1.1.100
   3-oxo-cis-palm-9-eoyl-[acyl-carrier protein] + H+ + Nicotinamide adenine dinucleotide phosphate - reduced => (R)-3-hydroxy-cis-palm-9-eoyl-[acyl-carrier protein] + Nicotinamide adenine dinucleotide phosphate  (cytosol)
   Genes: fabG [WP_003821965_1]

37. 3-hydroxyacyl-[acyl-carrier-protein] dehydratase (n-C16:1), EC 4.2.1.61
   (R)-3-hydroxy-cis-palm-9-eoyl-[acyl-carrier protein] => H2O + Trans-3-cis-9-palmitoleoyl-[acyl-carrier protein]  (cytosol)
   Genes: fabZ [WP_003823905_1] or fabA [WP_035580833_1]

38. Enoyl-[acyl-carrier-protein] reductase (NADH) (n-C16:1), EC 1.3.1.9
   H+ + Nicotinamide adenine dinucleotide - reduced + Trans-3-cis-9-palmitoleoyl-[acyl-carrier protein] => Cis-hexadec-9-enoyl-[acyl-carrier protein] (n-C16:1) + Nicotinamide adenine dinucleotide  (cytosol)
   Genes: fabI [WP_003822686_1]

39. 3-oxoacyl-[acyl-carrier-protein] synthase (n-C18:1), EC 2.3.1.179
   H+ + Cis-hexadec-9-enoyl-[acyl-carrier protein] (n-C16:1) + Malonyl-[acyl-carrier protein] => 3-oxo-cis-vacc-11-enoyl-[acyl-carrier protein] + Acyl carrier protein + CO2  (cytosol)
   Genes: CKV94_RS00365 [WP_003822966_1] or fabB [WP_003824435_1] or CKV94_RS05380 [WP_003824608_1] or CKV94_RS04305 [WP_003824785_1] or fabF [WP_003824919_1] or CKV94_RS01805 [WP_035579960_1]

40. 3-oxoacyl-[acyl-carrier-protein] reductase (n-C18:1), EC 1.1.1.100
   3-oxo-cis-vacc-11-enoyl-[acyl-carrier protein] + H+ + Nicotinamide adenine dinucleotide phosphate - reduced => (R)-3-hydroxy-cis-vacc-11-enoyl-[acyl-carrier protein] + Nicotinamide adenine dinucleotide phosphate  (cytosol)
   Genes: fabG [WP_003821965_1]

41. 3-hydroxyacyl-[acyl-carrier-protein] dehydratase (n-C18:1), EC 4.2.1.61
   (R)-3-hydroxy-cis-vacc-11-enoyl-[acyl-carrier protein] => H2O + Trans-3-cis-11-vacceoyl-[acyl-carrier protein]  (cytosol)
   Genes: fabZ [WP_003823905_1] or fabA [WP_035580833_1]

42. Enoyl-[acyl-carrier-protein] reductase (NADH) (n-C18:1), EC 1.3.1.9
   H+ + Nicotinamide adenine dinucleotide - reduced + Trans-3-cis-11-vacceoyl-[acyl-carrier protein] => Nicotinamide adenine dinucleotide + Cis-octadec-11-enoyl-[acyl-carrier protein] (n-C18:1)  (cytosol)
   Genes: fabI [WP_003822686_1]

43. Enoyl-[acyl-carrier-protein] reductase (NADPH) (n-C18:1), EC 1.3.1.10
   H+ + Nicotinamide adenine dinucleotide phosphate - reduced + Trans-3-cis-11-vacceoyl-[acyl-carrier protein] => Nicotinamide adenine dinucleotide phosphate + Cis-octadec-11-enoyl-[acyl-carrier protein] (n-C18:1)  (cytosol)
   Genes: fabI [WP_003822686_1]

44. Acyl-[acyl-carrier-protein] synthetase  (n-C16:0), EC 6.2.1.20
   Acyl carrier protein + ATP + Hexadecanoate (n-C16:0) => AMP + Palmitoyl-ACP (n-C16:0ACP) + Diphosphate  (cytosol)
   Genes: CKV94_RS00010 [WP_003822855_1]

45. Acyl-[acyl-carrier-protein] synthetase  (n-C16:1)
   Acyl carrier protein + ATP + Hexadecenoate (n-C16:1) => AMP + Cis-hexadec-9-enoyl-[acyl-carrier protein] (n-C16:1) + Diphosphate  (cytosol)
   Genes: CKV94_RS00010 [WP_003822855_1]

46. Acyl-[acyl-carrier-protein] synthetase  (n-C18:1)
   Acyl carrier protein + ATP + Octadecenoate (n-C18:1) => AMP + Cis-octadec-11-enoyl-[acyl-carrier protein] (n-C18:1) + Diphosphate  (cytosol)
   Genes: CKV94_RS00010 [WP_003822855_1]

47. Acyl-[acyl-carrier-protein] synthetase  (n-C18:0), EC 6.2.1.20
   Acyl carrier protein + ATP + Octadecanoate (n-C18:0) => AMP + Octadecanoyl-ACP (n-C18:0ACP) + Diphosphate  (cytosol)
   Genes: CKV94_RS00010 [WP_003822855_1]

48. Acyl-[acyl-carrier-protein] synthetase  (n-C12:0), EC 6.2.1.
   Acyl carrier protein + ATP + Dodecanoate (n-C12:0) => AMP + Dodecanoyl-ACP (n-C12:0ACP) + Diphosphate  (cytosol)
   Genes: CKV94_RS00010 [WP_003822855_1]

49. Acyl-[acyl-carrier-protein] synthetase  (n-C10:0), EC 6.2.1.20
   Acyl carrier protein + ATP + Decanoate (n-C10:0) => AMP + Decanoyl-ACP (n-C10:0ACP) + Diphosphate  (cytosol)
   Genes: CKV94_RS00010 [WP_003822855_1]

50. Acyl-[acyl-carrier-protein] synthetase  (n-C8:0), EC 6.2.1.
   Acyl carrier protein + ATP + Octanoate (n-C8:0) => AMP + Octanoyl-ACP (n-C8:0ACP) + Diphosphate  (cytosol)
   Genes: CKV94_RS00010 [WP_003822855_1]

51. Enoyl-[acyl-carrier-protein] reductase (NADPH) (n-C16:1), EC 1.3.1.10
   H+ + Nicotinamide adenine dinucleotide phosphate - reduced + Trans-3-cis-9-palmitoleoyl-[acyl-carrier protein] => Cis-hexadec-9-enoyl-[acyl-carrier protein] (n-C16:1) + Nicotinamide adenine dinucleotide phosphate  (cytosol)
   Genes: fabI [WP_003822686_1]

52. Enoyl-[acyl-carrier-protein] reductase (NADPH) (n-C16:0), EC 1.3.1.10
   H+ + Nicotinamide adenine dinucleotide phosphate - reduced + Trans-Hexadec-2-enoyl-[acyl-carrier protein] => Nicotinamide adenine dinucleotide phosphate + Palmitoyl-ACP (n-C16:0ACP)  (cytosol)
   Genes: fabI [WP_003822686_1]

53. Enoyl-[acyl-carrier-protein] reductase (NADPH) (n-C14:0), EC 2.3.1.86
   H+ + Nicotinamide adenine dinucleotide phosphate - reduced + Trans-Tetradec-2-enoyl-[acyl-carrier protein] => Myristoyl-ACP (n-C14:0ACP) + Nicotinamide adenine dinucleotide phosphate  (cytosol)
   Genes: fabI [WP_003822686_1]

54. Enoyl-[acyl-carrier-protein] reductase (NADPH) (n-C12:0), EC 2.3.1.86
   H+ + Nicotinamide adenine dinucleotide phosphate - reduced + Trans-Dodec-2-enoyl-[acyl-carrier protein] => Dodecanoyl-ACP (n-C12:0ACP) + Nicotinamide adenine dinucleotide phosphate  (cytosol)
   Genes: fabI [WP_003822686_1]

55. Enoyl-[acyl-carrier-protein] reductase (NADPH) (n-C10:0), EC 2.3.1.86
   H+ + Nicotinamide adenine dinucleotide phosphate - reduced + Trans-Dec-2-enoyl-[acyl-carrier protein] => Decanoyl-ACP (n-C10:0ACP) + Nicotinamide adenine dinucleotide phosphate  (cytosol)
   Genes: fabI [WP_003822686_1]

56. Trans-2-decenoyl-ACP isomerase
   Trans-Dec-2-enoyl-[acyl-carrier protein] <=> Cis-dec-3-enoyl-[acyl-carrier protein] (n-C10:1)  (cytosol)
   Genes: fabA [WP_035580833_1]

57. 3-oxoacyl-[acyl-carrier-protein] synthase (n-C12:1), EC 2.3.1.41
   Cis-dec-3-enoyl-[acyl-carrier protein] (n-C10:1) + H+ + Malonyl-[acyl-carrier protein] => 3-oxo-cis-dodec-5-enoyl-[acyl-carrier protein] + Acyl carrier protein + CO2  (cytosol)
   Genes: CKV94_RS00365 [WP_003822966_1] or fabB [WP_003824435_1] or CKV94_RS05380 [WP_003824608_1] or CKV94_RS04305 [WP_003824785_1] or CKV94_RS01805 [WP_035579960_1]

58. 3-oxoacyl-[acyl-carrier-protein] reductase (n-C12:1), EC 1.1.1.100
   3-oxo-cis-dodec-5-enoyl-[acyl-carrier protein] + H+ + Nicotinamide adenine dinucleotide phosphate - reduced => (R)-3-hydroxy-cis-dodec-5-enoyl-[acyl-carrier protein] + Nicotinamide adenine dinucleotide phosphate  (cytosol)
   Genes: fabG [WP_003821965_1]

59. 3-hydroxyacyl-[acyl-carrier-protein] dehydratase (n-C12:1), EC 4.2.1.61
   (R)-3-hydroxy-cis-dodec-5-enoyl-[acyl-carrier protein] => H2O + Trans-3-cis-5-dodecenoyl-[acyl-carrier protein]  (cytosol)
   Genes: fabZ [WP_003823905_1] or fabA [WP_035580833_1]

60. Enoyl-[acyl-carrier-protein] reductase (NADH) (n-C12:1), EC 1.3.1.9
   H+ + Nicotinamide adenine dinucleotide - reduced + Trans-3-cis-5-dodecenoyl-[acyl-carrier protein] => Cis-dodec-5-enoyl-[acyl-carrier protein] (n-C12:1) + Nicotinamide adenine dinucleotide  (cytosol)
   Genes: fabI [WP_003822686_1]

61. 3-oxoacyl-[acyl-carrier-protein] synthase (n-C14:1), EC 2.3.1.41
   Cis-dodec-5-enoyl-[acyl-carrier protein] (n-C12:1) + H+ + Malonyl-[acyl-carrier protein] => 3-oxo-cis-myristol-7-eoyl-[acyl-carrier protein] + Acyl carrier protein + CO2  (cytosol)
   Genes: CKV94_RS00365 [WP_003822966_1] or fabB [WP_003824435_1] or CKV94_RS05380 [WP_003824608_1] or CKV94_RS04305 [WP_003824785_1] or CKV94_RS01805 [WP_035579960_1]

62. 3-oxoacyl-[acyl-carrier-protein] reductase (n-C14:1), EC 1.1.1.100
   3-oxo-cis-myristol-7-eoyl-[acyl-carrier protein] + H+ + Nicotinamide adenine dinucleotide phosphate - reduced => (R)-3-hydroxy-cis-myristol-7-eoyl-[acyl-carrier protein] + Nicotinamide adenine dinucleotide phosphate  (cytosol)
   Genes: fabG [WP_003821965_1]

63. 3-hydroxyacyl-[acyl-carrier-protein] dehydratase (n-C14:1), EC 4.2.1.61
   (R)-3-hydroxy-cis-myristol-7-eoyl-[acyl-carrier protein] => H2O + Trans-3-cis-7-myristoleoyl-[acyl-carrier protein]  (cytosol)
   Genes: fabZ [WP_003823905_1] or fabA [WP_035580833_1]

64. Enoyl-[acyl-carrier-protein] reductase (NADH) (n-C14:1), EC 1.3.1.9
   H+ + Nicotinamide adenine dinucleotide - reduced + Trans-3-cis-7-myristoleoyl-[acyl-carrier protein] => Nicotinamide adenine dinucleotide + Cis-tetradec-7-enoyl-[acyl-carrier protein] (n-C14:1)  (cytosol)
   Genes: fabI [WP_003822686_1]

65. Enoyl-[acyl-carrier-protein] reductase (NADPH) (n-C14:1), EC 1.3.1.10
   H+ + Nicotinamide adenine dinucleotide phosphate - reduced + Trans-3-cis-7-myristoleoyl-[acyl-carrier protein] => Nicotinamide adenine dinucleotide phosphate + Cis-tetradec-7-enoyl-[acyl-carrier protein] (n-C14:1)  (cytosol)
   Genes: fabI [WP_003822686_1]

66. Enoyl-[acyl-carrier-protein] reductase (NADPH) (n-C12:1), EC 1.3.1.10
   H+ + Nicotinamide adenine dinucleotide phosphate - reduced + Trans-3-cis-5-dodecenoyl-[acyl-carrier protein] => Cis-dodec-5-enoyl-[acyl-carrier protein] (n-C12:1) + Nicotinamide adenine dinucleotide phosphate  (cytosol)
   Genes: fabI [WP_003822686_1]

67. Enoyl-[acyl-carrier-protein] reductase (NADPH) (n-C8:0), EC 2.3.1.86
   H+ + Nicotinamide adenine dinucleotide phosphate - reduced + Trans-Oct-2-enoyl-[acyl-carrier protein] => Nicotinamide adenine dinucleotide phosphate + Octanoyl-ACP (n-C8:0ACP)  (cytosol)
   Genes: fabI [WP_003822686_1]

68. Enoyl-[acyl-carrier-protein] reductase (NADPH) (n-C6:0), EC 2.3.1.86
   H+ + Nicotinamide adenine dinucleotide phosphate - reduced + Trans-Hex-2-enoyl-[acyl-carrier protein] => Hexanoyl-ACP (n-C6:0ACP) + Nicotinamide adenine dinucleotide phosphate  (cytosol)
   Genes: fabI [WP_003822686_1]

69. Enoyl-[acyl-carrier-protein] reductase (NADPH) (n-C4:0), EC 2.3.1.86
   But-2-enoyl-[acyl-carrier protein] + H+ + Nicotinamide adenine dinucleotide phosphate - reduced => Butyryl-ACP (n-C4:0ACP) + Nicotinamide adenine dinucleotide phosphate  (cytosol)
   Genes: fabI [WP_003822686_1]

70. D-alanine-D-alanine ligase (reversible), EC 6.3.2.4
   2 D-Alanine + ATP <=> ADP + D-Alanyl-D-alanine + H+ + Phosphate  (cytosol)
   Genes: CKV94_RS02345 [WP_035580000_1]

71. UDP-N-acetylmuramoyl-L-alanyl-D-glutamyl-meso-2,6-diaminopimeloyl-D-alanyl-D-alanine synthetase, EC 6.3.2.10
   D-Alanyl-D-alanine + ATP + UDP-N-acetylmuramoyl-L-alanyl-D-gamma-glutamyl-meso-2,6-diaminopimelate => ADP + H+ + Phosphate + UDP-N-acetylmuramoyl-L-alanyl-D-glutamyl-meso-2,6-diaminopimeloyl-D-alanyl-D-alanine  (cytosol)
   Genes: CKV94_RS02410 [WP_035580257_1]

72. Phospho-N-acetylmuramoyl-pentapeptide-transferase (meso-2,6-diaminopimelate), EC 2.7.8.13
   Undecaprenyl phosphate + UDP-N-acetylmuramoyl-L-alanyl-D-glutamyl-meso-2,6-diaminopimeloyl-D-alanyl-D-alanine => Undecaprenyl-diphospho-N-acetylmuramoyl-L-alanyl-D-glutamyl-meso-2,6-diaminopimeloyl-D-alanyl-D-alanine + UMP  (cytosol)
   Genes: mraY [WP_003822465_1]

73. UDP-N-acetylglucosamine-N-acetylmuramyl-(pentapeptide)pyrophosphoryl-undecaprenol N-acetylglucosamine transferase, EC 2.4.1.227
   UDP-N-acetyl-D-glucosamine + Undecaprenyl-diphospho-N-acetylmuramoyl-L-alanyl-D-glutamyl-meso-2,6-diaminopimeloyl-D-alanyl-D-alanine => H+ + Undecaprenyl-diphospho-N-acetylmuramoyl-(N-acetylglucosamine)-L-ala-D-glu-meso-2,6-diaminopimeloyl-D-ala-D-ala + UDP  (cytosol)
   Genes: murG [WP_003822458_1]

74. Fatty-acid-CoA ligase (decanoate transport via vectoral Co-A coupling)
   ATP [cytosol] + Coenzyme A [cytosol] + Decanoate (n-C10:0) [periplasm] + H+ [periplasm] => AMP [cytosol] + Decanoyl-CoA (n-C10:0CoA) [cytosol] + H+ [cytosol] + Diphosphate [cytosol]
   Genes: CKV94_RS01400 [WP_003823283_1]

75. Fatty-acid-CoA thioesterase (decanoate), EC 3.1.2.2
   Decanoyl-CoA (n-C10:0CoA) + H2O => Coenzyme A + Decanoate (n-C10:0) + H+  (cytosol)

76. Fatty-acid-CoA ligase (dodecanoate transport via vectoral Co-A coupling)
   ATP [cytosol] + Coenzyme A [cytosol] + Dodecanoate (n-C12:0) [periplasm] + H+ [periplasm] => AMP [cytosol] + Dodecanoyl-CoA (n-C12:0CoA) [cytosol] + H+ [cytosol] + Diphosphate [cytosol]
   Genes: CKV94_RS01400 [WP_003823283_1]

77. Fatty-acid-CoA ligase (tetradecanoate transport via vectoral Co-A coupling)
   ATP [cytosol] + Coenzyme A [cytosol] + H+ [periplasm] + Tetradecanoate (n-C14:0) [periplasm] => AMP [cytosol] + H+ [cytosol] + Diphosphate [cytosol] + Tetradecanoyl-CoA (n-C14:0CoA) [cytosol]
   Genes: CKV94_RS01400 [WP_003823283_1]

78. Fatty-acid-CoA thioesterase (tetradecanoate), EC 3.1.2.2
   H2O + Tetradecanoyl-CoA (n-C14:0CoA) => Coenzyme A + H+ + Tetradecanoate (n-C14:0)  (cytosol)
   Genes: CKV94_RS05155 [WP_003824533_1]

79. Fatty-acid-CoA ligase (tetradecenoate transport via vectoral Co-A coupling)
   ATP [cytosol] + Coenzyme A [cytosol] + H+ [periplasm] + Tetradecenoate (n-C14:1) [periplasm] => AMP [cytosol] + H+ [cytosol] + Diphosphate [cytosol] + Tetradecenoyl-CoA (n-C14:1CoA) [cytosol]
   Genes: CKV94_RS01400 [WP_003823283_1]

80. Fatty-acid-CoA thioesterase (tetradecenoate)
   H2O + Tetradecenoyl-CoA (n-C14:1CoA) => Coenzyme A + H+ + Tetradecenoate (n-C14:1)  (cytosol)

81. Fatty-acid-CoA ligase (hexadecanoate transport via vectoral Co-A coupling)
   ATP [cytosol] + Coenzyme A [cytosol] + H+ [periplasm] + Hexadecanoate (n-C16:0) [periplasm] => AMP [cytosol] + H+ [cytosol] + Palmitoyl-CoA (n-C16:0CoA) [cytosol] + Diphosphate [cytosol]
   Genes: CKV94_RS01400 [WP_003823283_1]

82. Fatty-acid-CoA thioesterase (hexadecanoate), EC 3.1.2.22
   H2O + Palmitoyl-CoA (n-C16:0CoA) => Coenzyme A + H+ + Hexadecanoate (n-C16:0)  (cytosol)
   Genes: CKV94_RS05155 [WP_003824533_1]

83. Fatty-acid-CoA ligase (hexadecenoate transport via vectoral Co-A coupling)
   ATP [cytosol] + Coenzyme A [cytosol] + H+ [periplasm] + Hexadecenoate (n-C16:1) [periplasm] => AMP [cytosol] + H+ [cytosol] + Hexadecenoyl-CoA (n-C16:1CoA) [cytosol] + Diphosphate [cytosol]
   Genes: CKV94_RS01400 [WP_003823283_1]

84. Fatty-acid-CoA thioesterase (hexadecenoate)
   H2O + Hexadecenoyl-CoA (n-C16:1CoA) => Coenzyme A + H+ + Hexadecenoate (n-C16:1)  (cytosol)
   Genes: CKV94_RS05155 [WP_003824533_1]

85. Fatty-acid-CoA ligase (octadecanoate transport via vectoral Co-A coupling)
   ATP [cytosol] + Coenzyme A [cytosol] + H+ [periplasm] + Octadecanoate (n-C18:0) [periplasm] => AMP [cytosol] + H+ [cytosol] + Diphosphate [cytosol] + Stearoyl-CoA (n-C18:0CoA) [cytosol]
   Genes: CKV94_RS01400 [WP_003823283_1]

86. Fatty-acid-CoA thioesterase (octadecanoate), EC 3.1.2.2
   H2O + Stearoyl-CoA (n-C18:0CoA) => Coenzyme A + H+ + Octadecanoate (n-C18:0)  (cytosol)

87. Fatty-acid-CoA ligase (octadecenoate transport via vectoral Co-A coupling)
   ATP [cytosol] + Coenzyme A [cytosol] + H+ [periplasm] + Octadecenoate (n-C18:1) [periplasm] => AMP [cytosol] + H+ [cytosol] + Octadecenoyl-CoA (n-C18:1CoA) [cytosol] + Diphosphate [cytosol]
   Genes: CKV94_RS01400 [WP_003823283_1]

88. Fatty-acid-CoA ligase (hexanoate transport via vectoral Co-A coupling)
   ATP [cytosol] + Coenzyme A [cytosol] + H+ [periplasm] + Hexanoate (n-C6:0) [periplasm] => AMP [cytosol] + H+ [cytosol] + Hexanoyl-CoA (n-C6:0CoA) [cytosol] + Diphosphate [cytosol]
   Genes: CKV94_RS01400 [WP_003823283_1]

89. Fatty-acid-CoA thioesterase (hexanoate)
   H2O + Hexanoyl-CoA (n-C6:0CoA) => Coenzyme A + H+ + Hexanoate (n-C6:0)  (cytosol)

90. Fatty-acid-CoA ligase (octanoate transport via vectoral Co-A coupling)
   ATP [cytosol] + Coenzyme A [cytosol] + H+ [periplasm] + Octanoate (n-C8:0) [periplasm] => AMP [cytosol] + H+ [cytosol] + Octanoyl-CoA (n-C8:0CoA) [cytosol] + Diphosphate [cytosol]
   Genes: CKV94_RS01400 [WP_003823283_1]

91. Fatty-acid-CoA thioesterase (octanoate)
   H2O + Octanoyl-CoA (n-C8:0CoA) => Coenzyme A + H+ + Octanoate (n-C8:0)  (cytosol)

92. Glucosamine-1-phosphate N-acetyltransferase, EC 2.3.1.157
   Acetyl-CoA + D-Glucosamine 1-phosphate => N-Acetyl-D-glucosamine 1-phosphate + Coenzyme A + H+  (cytosol)
   Genes: glmU [WP_003824231_1]

93. UDP-N-acetylglucosamine diphosphorylase, EC 2.7.7.23
   N-Acetyl-D-glucosamine 1-phosphate + H+ + UTP => Diphosphate + UDP-N-acetyl-D-glucosamine  (cytosol)
   Genes: glmU [WP_003824231_1]

94. UDP-N-acetylglucosamine:undecaprenylphosphate N-acetylglucosamine -1-phosphate transferase
   UDP-N-acetyl-D-glucosamine + Undecaprenyl phosphate => UMP + Undecaprenyl diphospho N-acetyl-glucosamine  (cytosol)

95. UDP-N-acetylglucosamine 1-carboxyvinyltransferase, EC 2.5.1.7
   Phosphoenolpyruvate + UDP-N-acetyl-D-glucosamine => Phosphate + UDP-N-acetyl-3-O-(1-carboxyvinyl)-D-glucosamine  (cytosol)
   Genes: murA [WP_003823149_1]

96. UDP-N-acetylenolpyruvoylglucosamine reductase, EC 1.3.1.98
   H+ + Nicotinamide adenine dinucleotide phosphate - reduced + UDP-N-acetyl-3-O-(1-carboxyvinyl)-D-glucosamine => Nicotinamide adenine dinucleotide phosphate + UDP-N-acetylmuramate  (cytosol)
   Genes: murB [WP_035580695_1]

97. UDP-N-acetylmuramoyl-L-alanine synthetase, EC 6.3.2.8
   L-Alanine + ATP + UDP-N-acetylmuramate => ADP + H+ + Phosphate + UDP-N-acetylmuramoyl-L-alanine  (cytosol)
   Genes: murC [WP_035580002_1]

98. UDP-N-acetylmuramoyl-L-alanyl-D-glutamate synthetase, EC 6.3.2.9
   ATP + D-Glutamate + UDP-N-acetylmuramoyl-L-alanine => ADP + H+ + Phosphate + UDP-N-acetylmuramoyl-L-alanyl-D-glutamate  (cytosol)
   Genes: WP_003822462.1

99. UDP-N-acetylmuramoyl-L-alanyl-D-glutamyl-meso-2,6-diaminopimelate synthetase, EC 6.3.2.13
   Meso-2,6-Diaminoheptanedioate + ATP + UDP-N-acetylmuramoyl-L-alanyl-D-glutamate => ADP + H+ + Phosphate + UDP-N-acetylmuramoyl-L-alanyl-D-gamma-glutamyl-meso-2,6-diaminopimelate  (cytosol)
   Genes: CKV94_RS02415 [WP_003822470_1]

100. Glucose-1-phosphate thymidylyltransferase, EC 2.7.7.24
   DTTP + D-Glucose 1-phosphate + H+ => DTDPglucose + Diphosphate  (cytosol)
   Genes: CKV94_RS07530 [WP_003824223_1] or rfbA [WP_003825003_1]

101. DTDPglucose 4,6-dehydratase, EC 4.2.1.46
   DTDPglucose => DTDP-4-dehydro-6-deoxy-D-glucose + H2O  (cytosol)
   Genes: rfbB [WP_003825006_1]

102. DTDP-4-dehydrorhamnose 3,5-epimerase, EC 5.1.3.13
   DTDP-4-dehydro-6-deoxy-D-glucose => DTDP-4-dehydro-6-deoxy-L-mannose  (cytosol)
   Genes: rfbC [WP_003822144_1]

103. DTDP-4-dehydrorhamnose reductase, EC 1.1.1.133
   DTDP-4-dehydro-6-deoxy-L-mannose + H+ + Nicotinamide adenine dinucleotide phosphate - reduced => DTDP-L-rhamnose + Nicotinamide adenine dinucleotide phosphate  (cytosol)
   Genes: rfbD [WP_003824992_1]

104. UTP-glucose-1-phosphate uridylyltransferase (irreversible), EC 2.7.7.9
   D-Glucose 1-phosphate + H+ + UTP => Diphosphate + UDPglucose  (cytosol)
   Genes: CKV94_RS07530 [WP_003824223_1] or galU [WP_003824490_1]

105. Glutamine-fructose-6-phosphate transaminase, EC 2.6.1.16
   D-Fructose 6-phosphate + L-Glutamine => D-Glucosamine 6-phosphate + L-Glutamate  (cytosol)
   Genes: glmS [WP_003821981_1]

106. Phosphoglucosamine mutase, EC 5.4.2.10
   D-Glucosamine 1-phosphate <=> D-Glucosamine 6-phosphate  (cytosol)
   Genes: glmM [WP_003824322_1]

107. Glutamate racemase, EC 5.1.1.3
   D-Glutamate <=> L-Glutamate  (cytosol)
   Genes: murI [WP_003821951_1]

108. Myo-inositol 1-phosphatase, EC 3.1.3.25
   H2O + 1D-myo-Inositol 1-phosphate => Myo-Inositol + Phosphate  (cytosol)
   Genes: CKV94_RS01740 [WP_003823394_1] or CKV94_RS03860 [WP_035580545_1]

109. Undecaprenyl-diphosphatase
   H2O + Undecaprenyl diphosphate => H+ + Phosphate + Undecaprenyl phosphate  (cytosol)
   Genes: CKV94_RS08320 [WP_003822132_1] or WP_003822917.1

110. Undecaprenyl-diphosphatase (periplasm)
   H2O + Undecaprenyl diphosphate => H+ + Phosphate + Undecaprenyl phosphate  (periplasm)
   Genes: WP_003822917.1

111. UDPgalactopyranose mutase, EC 5.4.99.9
   UDPgalactose => UDP-D-galacto-1,4-furanose  (cytosol)

Genes: fabZ, fabA, fabG, CKV94_RS00365, fabB, CKV94_RS05380, CKV94_RS04305, fabF, CKV94_RS01805, CKV94_RS00010, CKV94_RS02345, fabI, CKV94_RS05155, CKV94_RS01400, glmU, CKV94_RS07530, rfbA, galU, glmS, murI, CKV94_RS01740, CKV94_RS03860, mraY, glmM, rfbC, rfbD, rfbB, CKV94_RS02415, murA, murG, WP_003822462.1, murC, murB, CKV94_RS08320, WP_003822917.1, CKV94_RS02410

Subsystem: Cell Envelope Biosynthesis